One subsystem of AGORA2 Clostridium difficile NAP08, a genome-scale metabolic model of Clostridium difficile NAP08, version 2.01: 15 reactions and 21 genes.

reaction | equation | compartment | EC | gene rule | PMID
Deoxyribokinase | ATP + 2-deoxy-D-ribose → 2-deoxy-D-ribose 5-phosphate(2-) + ADP + H+ | cytosol | 2.7.1.15 | 525259.3.peg.3339 | -
2-Deoxy-D-ribose-5-phosphate acetaldehyde-lyase | 2-deoxy-D-ribose 5-phosphate(2-) ⇌ Acetaldehyde + Glyceraldehyde 3-phosphate | cytosol | 4.1.2.4 | 525259.3.peg.2894 | -
2-dehydro-3-deoxy-D-gluconate-6-phosphate | 2-Dehydro-3-deoxy-D-gluconate 6-phosphate ⇌ Glyceraldehyde 3-phosphate + Pyruvate | cytosol | 4.1.2.14 | 525259.3.3095_1.peg | -
Transaldolase | Glyceraldehyde 3-phosphate + Sedoheptulose 7-phosphate ⇌ D-Erythrose 4-phosphate + D-Fructose 6-phosphate | cytosol | 2.2.1.2 | 525259.3.1010_41.peg or 525259.3.1692_41.peg | -
Sedoheptulose 1,7-bisphosphate D-glyceraldehyde-3-phosphate-lyase | Sedoheptulose 1,7-bisphosphate ⇌ Dihydroxyacetone phosphate + D-Erythrose 4-phosphate | cytosol | 4.1.2.13 | 525259.3.peg.1657 or 525259.3.peg.2035 | -
Transketolase | D-Erythrose 4-phosphate + D-xylulose 5-phosphate(2-) ⇌ D-Fructose 6-phosphate + Glyceraldehyde 3-phosphate | cytosol | 2.2.1.1 | 525259.3.1017_44.peg or 525259.3.1018_43.peg or 525259.3.3491_43.peg or 525259.3.3492_44.peg | -
Transketolase | alpha-D-Ribose 5-phosphate + D-xylulose 5-phosphate(2-) ⇌ Glyceraldehyde 3-phosphate + Sedoheptulose 7-phosphate | cytosol | 2.2.1.1 | 525259.3.1017_44.peg or 525259.3.1018_43.peg or 525259.3.3491_43.peg or 525259.3.3492_44.peg | -
ATPSedoheptulose 7-phosphate 1-phosphotransferase | ATP + Sedoheptulose 7-phosphate → ADP + H+ + Sedoheptulose 1,7-bisphosphate | cytosol | 2.7.1.11 | 525259.3.peg.1131 or 525259.3.peg.1688 | -
2-Deoxy-D-Ribose 1-Phosphate 1, 5-Phosphomutase Ec:5.4.2.7 | 2-Deoxy-D-ribose 1-phosphate ⇌ 2-deoxy-D-ribose 5-phosphate(2-) | cytosol | 5.4.2.7 | 525259.3.peg.2605 | -
Phosphopentomutase | alpha-D-Ribose 1-phosphate ⇌ alpha-D-Ribose 5-phosphate | cytosol | 5.4.2.-, 5.4.2.2, 5.4.2.7 | 525259.3.peg.2605 | -
Phosphoribosylpyrophosphate Synthetase | ATP + alpha-D-Ribose 5-phosphate ⇌ AMP + H+ + 5-Phospho-alpha-D-ribose 1-diphosphate | cytosol | 2.7.6.1 | 525259.3.peg.3549 | -
Ribose-5-Phosphate Isomerase | alpha-D-Ribose 5-phosphate ⇌ D-ribulose 5-phosphate(2-) | cytosol | 5.3.1.6 | 525259.3.1019_40.peg or 525259.3.3513_40.peg | -
Ribulose 5-Phosphate 3-Epimerase | D-ribulose 5-phosphate(2-) ⇌ D-xylulose 5-phosphate(2-) | cytosol | 5.1.3.1 | 525259.3.peg.1020 or 525259.3.peg.1689 or 525259.3.peg.754 | -
Ribokinase | ATP + D-ribose → ADP + H+ + alpha-D-Ribose 5-phosphate | cytosol | 2.7.1.15 | 525259.3.peg.3339 | -
Xylulokinase | ATP + D-xylulose → ADP + H+ + D-xylulose 5-phosphate(2-) | cytosol | 2.7.1.17 | 525259.3.peg.1178 | -

Subsystem: Pentose phosphate pathway